Transport in Thermotoga maritima MSB8
Subsystem of T_maritima_iLJ478 (ankueken/network_reduction_by_balanced_complexes), a genome-scale metabolic model of Thermotoga maritima MSB8. It holds 13 reactions and 25 genes.
The model file names no subsystems; reactions are grouped by the subsystem or pathway that their identifiers have in BiGG, VMH, KEGG or MetaCyc, so a group may be only a fragment of its pathway.

1. H+-exporting ATPase, EC 3.6.3.6
   ATP [cytosol] + H+ [cytosol] + H2O [cytosol] => ADP [cytosol] + 2 H+ [extracellular space] + Phosphate [cytosol]
   Genes: TM1612 and TM1616 and TM1609 and TM1610 and TM1615 and TM1614 and TM1611 and TM1613

2. Bicarbonate transport via ABC
   ATP [cytosol] + H2O [cytosol] + Bicarbonate [extracellular space] => H+ [cytosol] + Bicarbonate [cytosol] + ADP [cytosol] + Phosphate [cytosol]
   Genes: TM0202 and TM0204 and TM0203

3. Phosphate transport via ABC system, EC 3.6.3.27
   ATP [cytosol] + H2O [cytosol] + Phosphate [extracellular space] => H+ [cytosol] + ADP [cytosol] + 2 Phosphate [cytosol]
   Genes: TM1262 and TM1261 and TM1263 and TM1264

4. Inorganic diphosphatase (sodium translocation)
   H2O [cytosol] + Sodium [cytosol] + Diphosphate [cytosol] => H+ [cytosol] + Sodium [extracellular space] + 2 Phosphate [cytosol]
   Genes: TM0174

5. Maltose transport via ABC system, EC 3.6.3.19
   ATP [cytosol] + H2O [cytosol] + Maltose [extracellular space] => H+ [cytosol] + ADP [cytosol] + Maltose [cytosol] + Phosphate [cytosol]
   Genes: (TM1204 and TM1203 and TM1202) or (TM1839 and TM_1837 and TM1836)

6. H2s transport (diffusion)
   Hydrogen sulfide [cytosol] => Hydrogen sulfide [extracellular space]
   Genes: S_0001

7. H2s transport (diffusion)
   Hydrogen sulfide [extracellular space] => Hydrogen sulfide [cytosol]
   Genes: S_0001

8. Hydrogen transport
   Hydrogen [cytosol] => Hydrogen [extracellular space]

9. Hydrogen transport
   Hydrogen [extracellular space] => Hydrogen [cytosol]

10. Magnesium transport in/out via permease (no H+)
   Magnesium [cytosol] => Magnesium [extracellular space]
   Genes: TM1161 or TM0561

11. Magnesium transport in/out via permease (no H+)
   Magnesium [extracellular space] => Magnesium [cytosol]
   Genes: TM1161 or TM0561

12. Sulfur diffusion
   Sulfur [extracellular space] => Sulfur [cytosol]
   Genes: S_0001

13. Sulfur diffusion
   Sulfur [cytosol] => Sulfur [extracellular space]
   Genes: S_0001